One subsystem of AGORA2 Lactobacillus casei A2 362, a genome-scale metabolic model of Lactobacillus casei A2 362, version 2.01: 4 reactions and 7 genes.
Reactions are grouped by the subsystem they have in other AGORA2 strains.

- NAD+ + All-trans-Retinol ⇌ H+ + NADH + All-trans-Retinal in the cytoplasm. Retinol Dehydrogenase (All-Trans) (EC 1.1.1.1, 1.1.1.105), encoded by LCA2362_RS0100835 or WP_003577982.1 or LCA2362_RS0111565.
- All-trans-Retinol ⇌ 11-cis-retinol in the cytoplasm. Retinol Isomerase (11-Cis) (EC 5.2.1.7), encoded by WP_003579880.1 or WP_003564269.1.
- Palmitoyl-CoA (n-C16:0CoA) + 11-cis-retinol ⇌ 11-Cis-Retinyl-Palmitate + CoA in the cytoplasm. Long-Chain-Alcohol O-Fatty-Acyltransferase (EC 2.3.1.75, 2.3.1.76, 2.3.1.135), encoded by WP_003578382.1 or LCA2362_RS0109990.
- Acyl coenzyme A + All-trans-Retinol ⇌ Retinyl Ester + CoA + H+ in the cytoplasm. Acyl-CoA:retinol O-acyltransferase, encoded by WP_003578382.1 or LCA2362_RS0109990.

Subsystem: Vitamin A metabolism